Organism: Mus musculus
Category: Metabolite Pathway / Metabolic
Propagated by homology from PW034805

Description:
A triglyceride (TG, triacylglycerol, TAG, or triacylglyceride) is an ester derived from glycerol and three fatty acids. Triglycerides are the main constituents of body fat in humans and other animals, as well as vegetable fat. They are also present in the blood to enable the bidirectional transference of adipose fat and blood glucose from the liver, and are a major component of human skin oils. (Wikipedia) De novo biosynthesis of triglycerides is also known as the phosphatidic acid pathway, and it is mainly associated with the liver and adipose tissue. All membrane-localized enzymes are coloured dark green in the image. First, dihydroxyacetone phosphate (or glycerone phosphate) from glycolysis is used by the cytosolic enzyme glycerol-3-phosphate dehydrogenase [NAD(+)] to synthesize sn-glycerol 3-phosphate. Second, the mitochondrial outer membrane enzyme glycerol-3-phosphate acyltransferase esterifies an acyl-group to the sn-1 position of sn-glycerol 3-phosphate to form 1-acyl-sn-glycerol 3-phosphate (lysophosphatidic acid or LPA). The next three steps are localized to the endoplasmic reticulum membrane. The enzyme 1-acyl-sn-glycerol-3-phosphate acyltransferase converts LPA into phosphatidic acid (1,2-diacyl-sn-glycerol 3-phosphate) by esterifying an acyl-group to the sn-2 position of the glycerol backbone. Next, magnesium-dependent phosphatidate phosphatase catalyzes the conversion of phosphatidic acid into diacylglycerol. Last, the enzyme diacylglycerol O-acyltransferase synthesizes triacylglycerol from diacylglycerol and a fatty acyl-CoA.

Reactions among these elements:
1. Dihydroxyacetone phosphate + NADH => Glycerol 3-phosphate + NAD; catalysed by Glycerol-3-phosphate dehydrogenase [NAD(+)], cytoplasmic (Gpd1)
2. Eicosanoyl-CoA + Glycerol 3-phosphate => Coenzyme A + LysoPA(20:0/0:0); catalysed by Glycerol-3-phosphate acyltransferase (Gpam)
3. LysoPA(20:0/0:0) + Docosahexaenoyl-CoA => Coenzyme A + PA(20:0/22:6(4Z,7Z,10Z,13Z,16Z,19Z)); catalysed by 1-Acyl-sn-glycerol-3-phosphate acyltransferase (Agpat2)
4. PA(20:0/22:6(4Z,7Z,10Z,13Z,16Z,19Z)) + Water => DG(20:0/22:6(4Z,7Z,10Z,13Z,16Z,19Z)/0:0) + Phosphate; catalysed by Phosphatidate phosphatase (Lpin1)
5. DG(20:0/22:6(4Z,7Z,10Z,13Z,16Z,19Z)/0:0) + Dihomo-γ-Linolenoyl-CoA => TG(20:0/22:6(4Z,7Z,10Z,13Z,16Z,19Z)/20:3(8Z,11Z,14Z)) + Coenzyme A; catalysed by Diacylglycerol O-acyltransferase

Proteins:
Glycerol-3-phosphate dehydrogenase [NAD(+)], cytoplasmic (Gpd1, P13707); Glycerol-3-phosphate dehydrogenase [NAD(+)], cytoplasmic (Gpd1, Q5DTS5); Glycerol-3-phosphate acyltransferase; 1-acyl-sn-glycerol-3-phosphate acyltransferase

Genes in the diagram:
Gpam, Agpat1, Lpin1, Dgat1

Metabolites:
Coenzyme A; DG(20:0/22:6(4Z,7Z,10Z,13Z,16Z,19Z)/0:0); Dihomo-γ-Linolenoyl-CoA; Dihydroxyacetone phosphate; Docosahexaenoyl-CoA; Eicosanoyl-CoA; Glycerol 3-phosphate; Hydrogen Ion; LysoPA(20:0/0:0); NAD; NADH; PA(20:0/22:6(4Z,7Z,10Z,13Z,16Z,19Z)); Phosphate; TG(20:0/22:6(4Z,7Z,10Z,13Z,16Z,19Z)/20:3(8Z,11Z,14Z)); Water

References:
PMID 3027100, PMID 3755721, PMID 3015943, PMID 1721057, PMID 16682971, PMID 16141072, PMID 9299423, PMID 14656967, PMID 15367102, PMID 11792863, PMID 11138012, PMID 9789033

Pathway: De Novo Triacylglycerol Biosynthesis TG(20:0/22:6(4Z,7Z,10Z,13Z,16Z,19Z)/20:3(8Z,11Z,14Z)) (SMP0140584, PW142252)